KBase model GCF_000287355.1: Porphyrin and chlorophyll metabolism
Organism: secondary endosymbiont of Heteropsylla cubana
16 reactions and 1 gene.
The model file names no subsystems; reactions are grouped by the subsystem or pathway that their identifiers have in BiGG, VMH, KEGG or MetaCyc, so a group may be only a fragment of its pathway.

1. L-Glutamate:tRNA(Glu) ligase (AMP-forming), EC 6.1.1.17, 6.1.1.24
   ATP + L-Glutamate + tRNA-Glu -> PPi + AMP + H+ + L-Glutamyl-tRNA-Glu  (cytosol)
   Genes: A35E_RS00720

2. Fe(II):oxygen oxidoreductase, EC 1.16.3.1
   2 H2O + 4 fe3 -> O2 + 4 H+ + 4 Fe2+  (cytosol)

3. S-Adenosyl-L-methionine:uroporphyrin-III C-methyltransferase, EC 4.99.1.4
   Sirohydrochlorin + Fe2+ -> 2 H+ + Siroheme  (cytosol)

4. protoheme ferro-lyase (protoporphyrin-forming), EC 4.99.1.1
   Protoporphyrin + Fe2+ -> Heme + 2 H+  (cytosol)

5. 5-aminolevulinate hydro-lyase (adding 5-aminolevulinate and cyclizing; porphobilinogen-forming), EC 4.2.1.24
   2 5-Aminolevulinate -> 2 H2O + H+ + Porphobilinogen  (cytosol)

6. porphobilinogen:(4-[2-carboxyethyl]-3-[carboxymethyl]pyrrol-2-yl)methyltransferase (hydrolysing), EC 2.5.1.61, 4.3.1.8
   H2O + 4 Porphobilinogen -> 4 NH3 + Hydroxymethylbilane  (cytosol)

7. Hydroxymethylbilane hydro-lyase(cyclizing), EC 4.2.1.75
   Hydroxymethylbilane -> H2O + UroporphyrinogenIII  (cytosol)

8. S-Adenosyl-L-methionine:uroporphyrin-III C-methyltransferase, EC 2.1.1.107
   2 S-Adenosyl-L-methionine + UroporphyrinogenIII -> 2 S-Adenosyl-homocysteine + H+ + Precorrin 2  (cytosol)

9. S-Adenosyl-L-methionine:uroporphyrin-III C-methyltransferase, EC 1.3.1.76
   NAD + Precorrin 2 -> NADH + 2 H+ + Sirohydrochlorin  (cytosol)

10. Uroporphyrinogen-III carboxy-lyase, EC 4.1.1.37
   4 H+ + UroporphyrinogenIII -> 4 CO2 + CoproporphyrinogenIII  (cytosol)

11. Nicotinate-nucleotide:dimethylbenzimidazole phospho-D-ribosyltransferase, EC 2.4.2.21
   Nicotinate ribonucleotide + Dimethylbenzimidazole -> H+ + Niacin + alpha-Ribazole 5'-phosphate  (cytosol)

12. alpha-ribazole 5-phosphate phosphatase, EC 3.1.3.73
   H2O + alpha-Ribazole 5'-phosphate -> Phosphate + alpha-Ribazole  (cytosol)

13. Adenosylcobalamin 5'-phosphate synthase, EC 2.7.8.26
   alpha-Ribazole + Adenosylcobinamide-GDP -> H+ + GMP + Calomide  (cytosol)

14. ATP:cobinamide Cobeta-adenosyltransferase, EC 2.5.1.17
   ATP + H+ + Cobinamide -> Triphosphate + Adenosyl cobinamide  (cytosol)

15. Adenosyl cobinamide kinase, EC 2.7.1.156
   ATP + Adenosyl cobinamide -> ADP + H+ + Adenosyl cobinamide phosphate  (cytosol)

16. Adenosyl cobinamide phosphate guanyltransferase, EC 2.7.7.62
   GTP + Adenosyl cobinamide phosphate -> PPi + H+ + Adenosylcobinamide-GDP  (cytosol)